One subsystem of 154046.0 (lanl/friendlyNets), a genome-scale metabolic model of Hungatella hathewayi: 128 reactions and 353 genes.
The model file names no subsystems; reactions are grouped by the subsystem or pathway that their identifiers have in BiGG, VMH, KEGG or MetaCyc, so a group may be only a fragment of its pathway.

1. Transport of dicarboxylates, extracellular, EC 2.A.56.-.-
   H+ [extracellular space] + Fumarate [extracellular space] <-> Fumarate [cytosol] + H+ [cytosol]
   Genes: NQ487_RS28690 or NQ487_RS02575 or dctP or NQ487_RS16835

2. hydrogenase (ubiquinone-8: 2 protons) (periplasm), EC 1.18.99.1
   H2 [cytosol] + Ubiquinone-8 [cytosol] + 2 H+ [cytosol] -> Ubiquinol-8 [cytosol] + 2 H+ [extracellular space]
   Genes: NQ487_RS13705

3. D-galactose transport via ABC system
   Galactose [extracellular space] + H2O [cytosol] + ATP [cytosol] -> Galactose [cytosol] + ADP [cytosol] + Phosphate [cytosol] + H+ [cytosol]
   Genes: WP_118077064.1 or NQ487_RS12610 or NQ487_RS28480 or NQ487_RS12585 or NQ487_RS12595 or NQ487_RS28475 or NQ487_RS12600 or mglC

4. Transport of succinate, extracellular, EC 2.A.56.-.-
   Succinate [extracellular space] + H+ [extracellular space] <-> Succinate [cytosol] + H+ [cytosol]
   Genes: NQ487_RS28690 or NQ487_RS02575 or dctP or NQ487_RS16835

5. L-methionine R-oxide transport via ABC system
   L-methionine R-oxide [extracellular space] + H2O [cytosol] + ATP [cytosol] -> L-methionine R-oxide [cytosol] + ADP [cytosol] + Phosphate [cytosol] + H+ [cytosol]
   Genes: NQ487_RS12855 and NQ487_RS12860

6. Lead (Pb+2) ABC transporter
   Pb [cytosol] + H2O [cytosol] + ATP [cytosol] -> Pb [extracellular space] + ADP [cytosol] + Phosphate [cytosol] + H+ [cytosol]
   Genes: NQ487_RS13835 or NQ487_RS13405 or NQ487_RS21045 or NQ487_RS10335

7. D-xylose transport via ABC system
   Xylose [extracellular space] + H2O [cytosol] + ATP [cytosol] -> Xylose [cytosol] + ADP [cytosol] + Phosphate [cytosol] + H+ [cytosol]
   Genes: NQ487_RS05190 or NQ487_RS30075 or NQ487_RS30070 or NQ487_RS05195 or NQ487_RS30080 or NQ487_RS05185

8. D-xylose transport in via proton symport
   H+ [extracellular space] + Xylose [extracellular space] <-> H+ [cytosol] + Xylose [cytosol]
   Genes: NQ487_RS07495 or NQ487_RS10030

9. arsenobetaine transport in via proton symport
   ARSENOBETAINE [extracellular space] + H+ [extracellular space] <-> ARSENOBETAINE [cytosol] + H+ [cytosol]
   Genes: NQ487_RS27220

10. oligopeptide-transporting ATPase, EC 3.6.3.23, 3.A.1.5.-
   L-alanylglycine [extracellular space] + H2O [cytosol] + ATP [cytosol] -> L-alanylglycine [cytosol] + ADP [cytosol] + Phosphate [cytosol] + H+ [cytosol]
   Genes: NQ487_RS23685 or NQ487_RS10120 or NQ487_RS19060 or NQ487_RS28755 or NQ487_RS22550 or NQ487_RS29880 or NQ487_RS27010 or NQ487_RS12475 or NQ487_RS27000

11. Dipeptide transport via ABC system (ala-thr), EC 3.A.1.5.-
   ala-L-Thr-L [extracellular space] + H2O [cytosol] + ATP [cytosol] -> ala-L-Thr-L [cytosol] + ADP [cytosol] + Phosphate [cytosol] + H+ [cytosol]
   Genes: NQ487_RS23685 or NQ487_RS10120 or NQ487_RS19060 or NQ487_RS28755 or NQ487_RS22550 or NQ487_RS29880 or NQ487_RS27010 or NQ487_RS12475 or NQ487_RS27000

12. phosphate ABC transporter permease protein
   PPi [cytosol] + H+ [cytosol] -> PPi [extracellular space] + H+ [extracellular space]
   Genes: NQ487_RS21385

13. Dipeptide transport via ABC system (ala-glu), EC 3.A.1.5.-
   ala-L-glu-L [extracellular space] + H2O [cytosol] + ATP [cytosol] -> ala-L-glu-L [cytosol] + ADP [cytosol] + Phosphate [cytosol] + H+ [cytosol]
   Genes: NQ487_RS23685 or NQ487_RS10120 or NQ487_RS19060 or NQ487_RS28755 or NQ487_RS22550 or NQ487_RS29880 or NQ487_RS27010 or NQ487_RS12475 or NQ487_RS27000

14. salicin transport via PEP:Pyr PTS
   Salicin [extracellular space] + Phosphoenolpyruvate [cytosol] <-> Salicin-6P [cytosol] + Pyruvate [cytosol]
   Genes: ptsP and NQ487_RS04810

15. D-glucosamine transport via PEP:Pyr PTS
   GLUM [extracellular space] + Phosphoenolpyruvate [cytosol] <-> D-Glucosamine phosphate [cytosol] + Pyruvate [cytosol]
   Genes: ptsP

16. D-fructose transport via PEP:Pyr PTS
   D-Fructose [extracellular space] + Phosphoenolpyruvate [cytosol] <-> D-fructose-1-phosphate [cytosol] + Pyruvate [cytosol]
   Genes: NQ487_RS12155 or NQ487_RS22925 or ptsP or NQ487_RS12155 or NQ487_RS22925 or NQ487_RS12155 or NQ487_RS22925

17. mannitol transport via PEP:Pyr PTS
   D-Mannitol [extracellular space] + Phosphoenolpyruvate [cytosol] <-> D-mannitol-1-phosphate [cytosol] + Pyruvate [cytosol]
   Genes: ptsP

18. maltose transport via PEP:Pyr PTS
   Maltose [extracellular space] + Phosphoenolpyruvate [cytosol] <-> maltose-6-phosphate [cytosol] + Pyruvate [cytosol]
   Genes: ptsP

19. sucrose transport via PEP:Pyr PTS
   Sucrose [extracellular space] + Phosphoenolpyruvate [cytosol] <-> 6-Phosphosucrose [cytosol] + Pyruvate [cytosol]
   Genes: ptsP or NQ487_RS25120 or NQ487_RS25120

20. Galactitol transport via PEP:Pyr PTS
   Dulcose [extracellular space] + Phosphoenolpyruvate [cytosol] <-> Galactitol 1-phosphate [cytosol] + Pyruvate [cytosol]
   Genes: ptsP and NQ487_RS25850

21. N-Acetyl-D-glucosamine transport via PEP:Pyr PTS
   N-Acetyl-D-glucosamine [extracellular space] + Phosphoenolpyruvate [cytosol] <-> Pyruvate [cytosol] + N-Acetyl-D-glucosamine 6-phosphate [cytosol]
   Genes: ptsP

22. arbutin transport via PEP:Pyr PTS
   Ursin [extracellular space] + Phosphoenolpyruvate [cytosol] <-> Arbutin-6P [cytosol] + Pyruvate [cytosol]
   Genes: ptsP and NQ487_RS04810

23. D-sorbitol transport via PEP:Pyr PTS (periplasm)
   Sorbitol [extracellular space] + Phosphoenolpyruvate [cytosol] <-> Sorbitol 6-phosphate [cytosol] + Pyruvate [cytosol]
   Genes: ptsP

24. D-mannose transport via PEP:Pyr PTS
   D-Mannose [extracellular space] + Phosphoenolpyruvate [cytosol] <-> D-mannose-6-phosphate [cytosol] + Pyruvate [cytosol]
   Genes: NQ487_RS02245 or NQ487_RS02380 or NQ487_RS02230 or NQ487_RS02240 or NQ487_RS02375 or NQ487_RS02235 or (ptsP and NQ487_RS02370)

25. D-glucose transport via PEP:Pyr PTS
   D-Glucose [extracellular space] + Phosphoenolpyruvate [cytosol] <-> Pyruvate [cytosol] + D-glucose-6-phosphate [cytosol]
   Genes: NQ487_RS21290 or NQ487_RS10200 or NQ487_RS11695 or NQ487_RS13240 or ptsP

26. trehalose transport via PEP:Pyr PTS
   TRHL [extracellular space] + Phosphoenolpyruvate [cytosol] <-> Pyruvate [cytosol] + Trehalose 6-phosphate [cytosol]
   Genes: ptsP or treP or treP

27. cellobiose transport via PEP:Pyr PTS
   CELB [extracellular space] + Phosphoenolpyruvate [cytosol] <-> Pyruvate [cytosol] + cellobiose 6-phoshate [cytosol]
   Genes: NQ487_RS25200 or NQ487_RS23800 or NQ487_RS25180

28. N-acetylmuramate transport via PEP:Pyr PTS (periplasm)
   N-Acetylmuramate [extracellular space] + Phosphoenolpyruvate [cytosol] <-> Pyruvate [cytosol] + MurNAc 6-phosphate [cytosol]
   Genes: NQ487_RS29465 or NQ487_RS29465

29. Cadmium-translocating P-type ATPase, EC 3.6.3.3, 3.6.3.46, 3.A.3.-.-
   Cd2+ [cytosol] + H2O [cytosol] + ATP [cytosol] -> Cd2+ [extracellular space] + ADP [cytosol] + Phosphate [cytosol] + H+ [cytosol]
   Genes: NQ487_RS13835 or NQ487_RS13405 or NQ487_RS21045 or NQ487_RS10335

30. ATP phosphohydrolase (disaccharide-importing), EC 3.6.3.18
   LACT [extracellular space] + H2O [cytosol] + ATP [cytosol] -> ADP [cytosol] + Phosphate [cytosol] + H+ [cytosol] + LACT [cytosol]
   Genes: (NQ487_RS23925 or NQ487_RS17625 or NQ487_RS03195 or NQ487_RS21130) and (NQ487_RS02015 or NQ487_RS21135) and (WP_080552324.1 or NQ487_RS17620)

31. Cob(1)alamin transport via ABC system (periplasm), EC 3.6.3.33
   Cbl [extracellular space] + H2O [cytosol] + ATP [cytosol] -> Cbl [cytosol] + ADP [cytosol] + Phosphate [cytosol] + H+ [cytosol]
   Genes: NQ487_RS11585

32. ATP phosphohydrolase (glycerol-3-phosphate-importing), EC 3.6.3.20, 7.6.2.j
   Glycerol-3-phosphate [extracellular space] + H2O [cytosol] + ATP [cytosol] -> ADP [cytosol] + Phosphate [cytosol] + H+ [cytosol] + Glycerol-3-phosphate [cytosol]
   Genes: NQ487_RS24200 or NQ487_RS15020 or NQ487_RS00390 or NQ487_RS17520 or NQ487_RS15010 or NQ487_RS12620 or NQ487_RS22180 or NQ487_RS24190 or NQ487_RS18385 or NQ487_RS22195 or NQ487_RS22205 or NQ487_RS22260 or NQ487_RS29550 or NQ487_RS29840 or WP_055648880.1 or WP_022031059.1 or NQ487_RS24440

33. glycerol-3-phosphate transport in via proton symport
   H+ [extracellular space] + Glycerol-3-phosphate [extracellular space] <-> H+ [cytosol] + Glycerol-3-phosphate [cytosol]
   Genes: NQ487_RS13460

34. Na+/glutamate symport
   L-Glutamate [extracellular space] + Na+ [extracellular space] <-> Na+ [cytosol] + L-Glutamate [cytosol]
   Genes: NQ487_RS24115

35. GLUt2
   L-Glutamate [extracellular space] + H+ [extracellular space] <-> L-Glutamate [cytosol] + H+ [cytosol]
   Genes: NQ487_RS24115

36. Urea-ABC transport
   Urea [extracellular space] + H2O [cytosol] + ATP [cytosol] -> Urea [cytosol] + ADP [cytosol] + Phosphate [cytosol] + H+ [cytosol]
   Genes: urtA or urtD or urtE or urtC or urtB

37. calcium transport in/out via proton antiporter, EC 2.A.19.-.-
   Ca2+ [cytosol] + H+ [extracellular space] <-> Ca2+ [extracellular space] + H+ [cytosol]
   Genes: NQ487_RS25870

38. nonpolar-amino-acid-transporting ATPase, EC 3.6.3.22
   L-Leucine [extracellular space] + H2O [cytosol] + ATP [cytosol] -> L-Leucine [cytosol] + ADP [cytosol] + Phosphate [cytosol] + H+ [cytosol]
   Genes: NQ487_RS20935 or NQ487_RS15275 or NQ487_RS15280 or NQ487_RS15260 or NQ487_RS15270 or NQ487_RS15265

39. chromate transport out via proton antiport, EC 2.A.51.-.-
   chromate [cytosol] + H+ [extracellular space] <-> chromate [extracellular space] + H+ [cytosol]
   Genes: NQ487_RS28020

40. oligopeptide-transporting ATPase, EC 3.6.3.23, 3.A.1.5.-
   Cys-Gly [extracellular space] + H2O [cytosol] + ATP [cytosol] -> Cys-Gly [cytosol] + ADP [cytosol] + Phosphate [cytosol] + H+ [cytosol]
   Genes: NQ487_RS27000 or NQ487_RS09030 or NQ487_RS16690 or NQ487_RS28745 or NQ487_RS22565 or NQ487_RS23675 or NQ487_RS26470 or NQ487_RS19050 or NQ487_RS15670 or NQ487_RS23685 or NQ487_RS10120 or NQ487_RS16695 or NQ487_RS09025 or NQ487_RS23680 or NQ487_RS19060 or NQ487_RS28755 or NQ487_RS22550 or NQ487_RS29880 or NQ487_RS27010 or NQ487_RS12475 or NQ487_RS28750

41. Ammonia transport via diffusion
   NH3 [extracellular space] <-> NH3 [cytosol]
   Genes: NQ487_RS27170

42. nickel transport via ABC system, EC 3.6.3.24, 7.2.2.i
   Ni2+ [extracellular space] + H2O [cytosol] + ATP [cytosol] -> Ni2+ [cytosol] + ADP [cytosol] + Phosphate [cytosol] + H+ [cytosol]
   Genes: NQ487_RS22120 or NQ487_RS22100 or NQ487_RS22110 or NQ487_RS22105 or NQ487_RS22115 or opp4C or NQ487_RS29885 or NQ487_RS10130 or NQ487_RS29890 or NQ487_RS22570 or NQ487_RS12500 or NQ487_RS27005 or NQ487_RS10125

43. hexanesulfonate transport via ABC system
   hexanesulfonate [extracellular space] + H2O [cytosol] + ATP [cytosol] -> hexanesulfonate [cytosol] + ADP [cytosol] + Phosphate [cytosol] + H+ [cytosol]
   Genes: NQ487_RS15410 or NQ487_RS08445 or NQ487_RS08275

44. potassium irreversible transport via proton symporter, EC 2.A.37.-.-
   K+ [extracellular space] + H+ [extracellular space] <-> K+ [cytosol] + H+ [cytosol]
   Genes: trkA or NQ487_RS03485 or NQ487_RS14845

45. oligopeptide-transporting ATPase, EC 3.6.3.23, 3.A.1.5.-
   Gly-Met [extracellular space] + H2O [cytosol] + ATP [cytosol] -> Gly-Met [cytosol] + ADP [cytosol] + Phosphate [cytosol] + H+ [cytosol]
   Genes: NQ487_RS23685 or NQ487_RS10120 or NQ487_RS19060 or NQ487_RS28755 or NQ487_RS22550 or NQ487_RS29880 or NQ487_RS27010 or NQ487_RS12475 or NQ487_RS27000

46. phosphate-transporting ATPase, EC 3.6.3.27, 3.A.1.7.-, 7.3.2.1
   Phosphate [extracellular space] + H2O [cytosol] + ATP [cytosol] -> ADP [cytosol] + 2 Phosphate [cytosol] + H+ [cytosol]
   Genes: NQ487_RS02595 or pstB or NQ487_RS06080 or NQ487_RS14220 or NQ487_RS21360 or NQ487_RS21250 or NQ487_RS23575 or NQ487_RS03135 or WP_118042968.1 or WP_039891616.1 or NQ487_RS11595 or pstA or pstC or NQ487_RS02620

47. nonpolar-amino-acid-transporting ATPase, EC 3.6.3.22
   L-Methionine [extracellular space] + H2O [cytosol] + ATP [cytosol] -> ADP [cytosol] + Phosphate [cytosol] + L-Methionine [cytosol] + H+ [cytosol]
   Genes: (NQ487_RS12855 and NQ487_RS12860) or NQ487_RS12850

48. zinc transport via ABC system, EC 3.A.1.15.-, 7.2.2.s
   Zn2+ [extracellular space] + H2O [cytosol] + ATP [cytosol] -> Zn2+ [cytosol] + ADP [cytosol] + Phosphate [cytosol] + H+ [cytosol]
   Genes: NQ487_RS19240 or WP_242663971.1 or NQ487_RS19230 or NQ487_RS12235 or NQ487_RS12230 or NQ487_RS19235

49. oligopeptide-transporting ATPase, EC 3.6.3.23, 3.A.1.5.-
   ala-L-asp-L [extracellular space] + H2O [cytosol] + ATP [cytosol] -> ala-L-asp-L [cytosol] + ADP [cytosol] + Phosphate [cytosol] + H+ [cytosol]
   Genes: NQ487_RS23685 or NQ487_RS10120 or NQ487_RS19060 or NQ487_RS28755 or NQ487_RS22550 or NQ487_RS29880 or NQ487_RS27010 or NQ487_RS12475 or NQ487_RS27000

50. melibiose transport in via symport
   Melibiose [extracellular space] + H+ [extracellular space] <-> Melibiose [cytosol] + H+ [cytosol]
   Genes: NQ487_RS13100 or NQ487_RS08980 or NQ487_RS31475 or NQ487_RS25710 or NQ487_RS24975

51. ethanesulfonate transport via ABC system
   ethanesulfonate [extracellular space] + H2O [cytosol] + ATP [cytosol] -> ethanesulfonate [cytosol] + ADP [cytosol] + Phosphate [cytosol] + H+ [cytosol]
   Genes: NQ487_RS15410 or NQ487_RS08445 or NQ487_RS08275

52. ATP phosphohydrolase (taurine-importing), EC 3.6.3.36, 3.A.1.17.-
   Taurine [extracellular space] + H2O [cytosol] + ATP [cytosol] -> Taurine [cytosol] + ADP [cytosol] + Phosphate [cytosol] + H+ [cytosol]
   Genes: NQ487_RS15410 or NQ487_RS08445 or NQ487_RS08275

53. Gly-Phe ABC transporters, EC 3.A.1.5.-
   Gly-Phe [extracellular space] + H2O [cytosol] + ATP [cytosol] -> ADP [cytosol] + Phosphate [cytosol] + H+ [cytosol] + Gly-Phe [cytosol]
   Genes: NQ487_RS23685 or NQ487_RS10120 or NQ487_RS19060 or NQ487_RS28755 or NQ487_RS22550 or NQ487_RS29880 or NQ487_RS27010 or NQ487_RS12475 or NQ487_RS27000

54. spermidine transport via ABC system, EC 3.6.3.31
   Spermidine [extracellular space] + H2O [cytosol] + ATP [cytosol] -> Spermidine [cytosol] + ADP [cytosol] + Phosphate [cytosol] + H+ [cytosol]
   Genes: NQ487_RS28240 or NQ487_RS22005 or NQ487_RS22685 or NQ487_RS03060 or NQ487_RS22000 or NQ487_RS14335 or NQ487_RS28230 or WP_039890615.1 or NQ487_RS28245 or NQ487_RS28235 or NQ487_RS22010

55. ferrichrome transport via ABC system
   Ferrichrome [extracellular space] + H2O [cytosol] + ATP [cytosol] -> Ferrichrome [cytosol] + ADP [cytosol] + Phosphate [cytosol] + H+ [cytosol]
   Genes: NQ487_RS23435 and WP_147418906.1

56. D-methionine transport via ABC system, EC 7.4.2.j
   D-Methionine [extracellular space] + H2O [cytosol] + ATP [cytosol] -> D-Methionine [cytosol] + ADP [cytosol] + Phosphate [cytosol] + H+ [cytosol]
   Genes: NQ487_RS12855 and NQ487_RS12860

57. Aspartate-H+ symport
   L-Aspartate [extracellular space] + H+ [extracellular space] <-> L-Aspartate [cytosol] + H+ [cytosol]
   Genes: NQ487_RS24115

58. Gly-Cys ABC transporters, EC 3.A.1.5.-
   Gly-Cys [extracellular space] + H2O [cytosol] + ATP [cytosol] -> ADP [cytosol] + Phosphate [cytosol] + H+ [cytosol] + Gly-Cys [cytosol]
   Genes: NQ487_RS23685 or NQ487_RS10120 or NQ487_RS19060 or NQ487_RS28755 or NQ487_RS22550 or NQ487_RS29880 or NQ487_RS27010 or NQ487_RS12475 or NQ487_RS27000 or NQ487_RS12515 or NQ487_RS04640 or NQ487_RS13780 or NQ487_RS23670 or NQ487_RS22560 or NQ487_RS16685 or NQ487_RS28740 or NQ487_RS26995 or NQ487_RS10135 or NQ487_RS01495 or NQ487_RS09035 or nikE or NQ487_RS29870 or NQ487_RS01500 or NQ487_RS10140 or NQ487_RS09040 or NQ487_RS16680 or NQ487_RS13785 or NQ487_RS04645 or NQ487_RS26990 or WP_050797789.1 or NQ487_RS28735 or NQ487_RS12520

59. putrescine transport via ABC system, EC 3.6.3.31
   Putrescine [extracellular space] + H2O [cytosol] + ATP [cytosol] -> ADP [cytosol] + Phosphate [cytosol] + H+ [cytosol] + Putrescine [cytosol]
   Genes: NQ487_RS28240 or NQ487_RS22005 or NQ487_RS22685 or NQ487_RS03060 or NQ487_RS22000 or NQ487_RS14335 or NQ487_RS28230 or WP_039890615.1 or NQ487_RS28245 or NQ487_RS28235 or NQ487_RS22010

60. Xanthine ion-coupled transport, EC 2.A.40.-.-
   XAN [extracellular space] + H+ [extracellular space] <-> H+ [cytosol] + XAN [cytosol]
   Genes: NQ487_RS28260 or NQ487_RS08085 or NQ487_RS02625

61. NADH dehydrogenase (ubiquinone-8 & 3.5 protons), EC 1.6.5.3
   NADH [cytosol] + 4.5 H+ [cytosol] + Ubiquinone-8 [cytosol] <-> NAD [cytosol] + 3.5 H+ [extracellular space] + Ubiquinol-8 [cytosol]
   Genes: WP_055649565.1

62. oligopeptide-transporting ATPase, EC 3.6.3.23, 3.A.1.5.-
   Gly-Gln [extracellular space] + H2O [cytosol] + ATP [cytosol] -> ADP [cytosol] + Phosphate [cytosol] + H+ [cytosol] + Gly-Gln [cytosol]
   Genes: NQ487_RS23685 or NQ487_RS10120 or NQ487_RS19060 or NQ487_RS28755 or NQ487_RS22550 or NQ487_RS29880 or NQ487_RS27010 or NQ487_RS12475 or NQ487_RS27000

63. riboflavin transport in via proton symport
   Riboflavin [extracellular space] + H+ [extracellular space] <-> H+ [cytosol] + Riboflavin [cytosol]
   Genes: NQ487_RS20165

64. L-arabinose transport via ABC system
   L-Arabinose [extracellular space] + H2O [cytosol] + ATP [cytosol] -> ADP [cytosol] + Phosphate [cytosol] + H+ [cytosol] + L-Arabinose [cytosol]
   Genes: NQ487_RS00675

65. ATP phosphohydrolase (disaccharide-importing), EC 3.6.3.18
   Amylotriose [extracellular space] + H2O [cytosol] + ATP [cytosol] -> Amylotriose [cytosol] + ADP [cytosol] + Phosphate [cytosol] + H+ [cytosol]
   Genes: NQ487_RS00720 and (NQ487_RS25360 or NQ487_RS07190 or NQ487_RS18625) and (NQ487_RS02050 or NQ487_RS28600) and (NQ487_RS18630 or NQ487_RS00730 or NQ487_RS12045)

66. K(+)-importing ATPase, EC 3.6.3.10, 3.6.3.12, 7.2.2.d
   H2O [cytosol] + ATP [cytosol] + K+ [extracellular space] -> ADP [cytosol] + Phosphate [cytosol] + H+ [cytosol] + K+ [cytosol]
   Genes: kdpB or kdpB or kdpA or kdpA or kdpC or kdpC

67. iron (II) transport via diffusion (extracellular to periplasm)
   Fe2+ [cytosol] <-> Fe2+ [extracellular space]
   Genes: feoB or feoB or NQ487_RS05975 or NQ487_RS05300

68. monosaccharide-transporting ATPase, EC 3.6.3.17
   Thyminose [extracellular space] + H2O [cytosol] + ATP [cytosol] -> Thyminose [cytosol] + ADP [cytosol] + Phosphate [cytosol] + H+ [cytosol]
   Genes: NQ487_RS02735 or NQ487_RS17285

69. Maltose-ABC transport, EC 3.6.3.18, 3.6.3.19, 3.A.1.1.-
   H2O [cytosol] + ATP [cytosol] + Maltose [extracellular space] -> ADP [cytosol] + Phosphate [cytosol] + H+ [cytosol] + Maltose [cytosol]
   Genes: ((NQ487_RS25360 or NQ487_RS07190 or NQ487_RS18625) and (NQ487_RS02050 or NQ487_RS28600) and (NQ487_RS18630 or NQ487_RS00730 or NQ487_RS12045)) or NQ487_RS08025 or NQ487_RS30160 or NQ487_RS28595 or NQ487_RS08015 or NQ487_RS00720 or NQ487_RS12040 or NQ487_RS18635 or NQ487_RS08020 or NQ487_RS26200 or NQ487_RS22255 or NQ487_RS31560 or NQ487_RS16875 or WP_022032074.1 or NQ487_RS21510 or NQ487_RS10455 or NQ487_RS25470 or NQ487_RS16730 or NQ487_RS00680 or NQ487_RS22075 or NQ487_RS08555 or NQ487_RS24270 or NQ487_RS03245 or NQ487_RS18380 or NQ487_RS08880 or NQ487_RS18760 or NQ487_RS22170 or WP_006771645.1 or NQ487_RS02270 or NQ487_RS27500 or NQ487_RS21835 or NQ487_RS27345 or NQ487_RS23210 or NQ487_RS28370 or NQ487_RS07430 or NQ487_RS00465 or NQ487_RS06010 or NQ487_RS23755 or NQ487_RS25090 or NQ487_RS31500 or NQ487_RS00325 or NQ487_RS28005 or NQ487_RS29975 or WP_022033031.1 or NQ487_RS17180 or NQ487_RS29525 or NQ487_RS21810 or NQ487_RS09985 or WP_055650827.1 or NQ487_RS14385 or NQ487_RS29690 or NQ487_RS03420 or NQ487_RS12925 or NQ487_RS01925 or NQ487_RS20585 or NQ487_RS17150 or NQ487_RS20905 or WP_006776552.1 or NQ487_RS00675 or NQ487_RS24040 or NQ487_RS21125 or NQ487_RS01930 or NQ487_RS25350 or NQ487_RS08885 or NQ487_RS16725 or NQ487_RS17145 or NQ487_RS06015 or NQ487_RS00415 or NQ487_RS00300 or NQ487_RS03250 or NQ487_RS22250 or NQ487_RS31555 or NQ487_RS21505 or NQ487_RS22070 or NQ487_RS21830 or NQ487_RS17670 or NQ487_RS29520 or NQ487_RS20900 or NQ487_RS10600 or NQ487_RS27340 or NQ487_RS18375 or NQ487_RS29970 or NQ487_RS23205 or NQ487_RS28365 or NQ487_RS13545 or NQ487_RS28190 or NQ487_RS02915 or WP_242663974.1 or NQ487_RS12260 or NQ487_RS00155 or NQ487_RS16870 or NQ487_RS17335 or NQ487_RS22165 or NQ487_RS06135 or NQ487_RS24445 or NQ487_RS03425 or NQ487_RS02055 or NQ487_RS29830 or NQ487_RS29685 or NQ487_RS23750 or NQ487_RS22375 or NQ487_RS26300 or NQ487_RS07200 or NQ487_RS28070 or NQ487_RS00470 or NQ487_RS03200 or NQ487_RS00685 or NQ487_RS12930 or NQ487_RS21805 or NQ487_RS29075 or WP_138314066.1 or NQ487_RS28000 or NQ487_RS14390 or NQ487_RS23870 or NQ487_RS08560

70. Isethionate transport via ABC system
   Isethionate [extracellular space] + H2O [cytosol] + ATP [cytosol] -> Isethionate [cytosol] + ADP [cytosol] + Phosphate [cytosol] + H+ [cytosol]
   Genes: NQ487_RS15410 or NQ487_RS08445 or NQ487_RS08275

71. butanesulfonate transport via ABC system
   butanesulfonate [extracellular space] + H2O [cytosol] + ATP [cytosol] -> butanesulfonate [cytosol] + ADP [cytosol] + Phosphate [cytosol] + H+ [cytosol]
   Genes: NQ487_RS15410 or NQ487_RS08445 or NQ487_RS08275

72. Inorganic phosphate transporter, EC 2.A.20.-.-
   Phosphate [cytosol] + H+ [cytosol] -> Phosphate [extracellular space] + H+ [extracellular space]
   Genes: NQ487_RS21385

73. Gly-Try ABC transporters, EC 3.A.1.5.-
   Gly-Tyr [extracellular space] + H2O [cytosol] + ATP [cytosol] -> ADP [cytosol] + Phosphate [cytosol] + H+ [cytosol] + Gly-Tyr [cytosol]
   Genes: NQ487_RS23685 or NQ487_RS10120 or NQ487_RS19060 or NQ487_RS28755 or NQ487_RS22550 or NQ487_RS29880 or NQ487_RS27010 or NQ487_RS12475 or NQ487_RS27000

74. Proton sodium antiport
   H+ [cytosol] + Na+ [extracellular space] <-> H+ [extracellular space] + Na+ [cytosol]
   Genes: nhaC or nhaC or NQ487_RS28575 or NQ487_RS25870

75. Glycine betaine transport via proton symport, reversible, EC 2.A.1.6.-
   BET [extracellular space] + H+ [extracellular space] <-> BET [cytosol] + H+ [cytosol]
   Genes: NQ487_RS27220

76. manganese transport in via proton symport, EC 2.A.55.-.-
   Mn2+ [extracellular space] + H+ [extracellular space] -> Mn2+ [cytosol] + H+ [cytosol]
   Genes: NQ487_RS30330

77. L-methionine S-oxide transport via ABC system
   L-Methionine S-oxide [extracellular space] + H2O [cytosol] + ATP [cytosol] -> ADP [cytosol] + Phosphate [cytosol] + H+ [cytosol] + L-Methionine S-oxide [cytosol]
   Genes: NQ487_RS12855 and NQ487_RS12860

78. Mercury (Hg+2) ABC transporter (periplasm)
   Hg2+ [cytosol] + H2O [cytosol] + ATP [cytosol] -> Hg2+ [extracellular space] + ADP [cytosol] + Phosphate [cytosol] + H+ [cytosol]
   Genes: NQ487_RS13835 or NQ487_RS13405 or NQ487_RS21045 or NQ487_RS10335

79. oligopeptide-transporting ATPase, EC 3.6.3.23, 3.A.1.5.-
   Ala-Leu [extracellular space] + H2O [cytosol] + ATP [cytosol] -> ADP [cytosol] + Phosphate [cytosol] + H+ [cytosol] + Ala-Leu [cytosol]
   Genes: NQ487_RS23685 or NQ487_RS10120 or NQ487_RS19060 or NQ487_RS28755 or NQ487_RS22550 or NQ487_RS29880 or NQ487_RS27010 or NQ487_RS12475 or NQ487_RS27000

80. cysteate transport via ABC system
   L-Cysteate [extracellular space] + H2O [cytosol] + ATP [cytosol] -> L-Cysteate [cytosol] + ADP [cytosol] + Phosphate [cytosol] + H+ [cytosol]
   Genes: NQ487_RS15410 or NQ487_RS08445 or NQ487_RS08275

81. oligopeptide-transporting ATPase, EC 3.6.3.23
   gly-asp-L [extracellular space] + H2O [cytosol] + ATP [cytosol] -> ADP [cytosol] + Phosphate [cytosol] + H+ [cytosol] + gly-asp-L [cytosol]
   Genes: NQ487_RS23685 or NQ487_RS10120 or NQ487_RS19060 or NQ487_RS28755 or NQ487_RS22550 or NQ487_RS29880 or NQ487_RS27010 or NQ487_RS12475 or NQ487_RS27000

82. phosphate transport in/out via three Na+ symporter, EC 2.A.58.-.-
   Phosphate [extracellular space] + 3 Na+ [extracellular space] <-> Phosphate [cytosol] + 3 Na+ [cytosol]
   Genes: NQ487_RS15655 or NQ487_RS31270 or NQ487_RS06710

83. MOPS transport via ABC system
   MOPS [extracellular space] + H2O [cytosol] + ATP [cytosol] -> MOPS [cytosol] + ADP [cytosol] + Phosphate [cytosol] + H+ [cytosol]
   Genes: NQ487_RS15410 or NQ487_RS08445 or NQ487_RS08275

84. Hypoxanthine ion-coupled transport
   HYXN [extracellular space] + H+ [extracellular space] <-> H+ [cytosol] + HYXN [cytosol]
   Genes: NQ487_RS28830

85. sulfoacetate transport via ABC system
   Sulfoacetate [extracellular space] + H2O [cytosol] + ATP [cytosol] -> Sulfoacetate [cytosol] + ADP [cytosol] + Phosphate [cytosol] + H+ [cytosol]
   Genes: NQ487_RS15410 or NQ487_RS08445 or NQ487_RS08275

86. Dipeptide transport via ABC system (gly-pro-L), EC 3.A.1.5.-
   gly-pro-L [extracellular space] + H2O [cytosol] + ATP [cytosol] -> ADP [cytosol] + Phosphate [cytosol] + H+ [cytosol] + gly-pro-L [cytosol]
   Genes: NQ487_RS23685 or NQ487_RS10120 or NQ487_RS19060 or NQ487_RS28755 or NQ487_RS22550 or NQ487_RS29880 or NQ487_RS27010 or NQ487_RS12475 or NQ487_RS27000

87. sulfate transport in via proton symport, EC 2.A.53.-.-
   Sulfate [extracellular space] + H+ [extracellular space] <-> Sulfate [cytosol] + H+ [cytosol]
   Genes: NQ487_RS23965

88. maltohexaose transport via ABC system (periplasm)
   Maltohexaose [extracellular space] + H2O [cytosol] + ATP [cytosol] -> ADP [cytosol] + Phosphate [cytosol] + H+ [cytosol] + Maltohexaose [cytosol]
   Genes: NQ487_RS25360 or NQ487_RS07190 or NQ487_RS18625 or NQ487_RS18630 or NQ487_RS00730 or NQ487_RS12045 or NQ487_RS00720 or NQ487_RS02050 or NQ487_RS28600

89. Gly-Leu ABC transporters, EC 3.A.1.5.-
   Gly-Leu [extracellular space] + H2O [cytosol] + ATP [cytosol] -> ADP [cytosol] + Phosphate [cytosol] + H+ [cytosol] + Gly-Leu [cytosol]
   Genes: NQ487_RS23685 or NQ487_RS10120 or NQ487_RS19060 or NQ487_RS28755 or NQ487_RS22550 or NQ487_RS29880 or NQ487_RS27010 or NQ487_RS12475 or NQ487_RS27000

90. nonpolar-amino-acid-transporting ATPase, EC 3.6.3.22
   L-Isoleucine [extracellular space] + H2O [cytosol] + ATP [cytosol] -> ADP [cytosol] + Phosphate [cytosol] + H+ [cytosol] + L-Isoleucine [cytosol]
   Genes: NQ487_RS15275 or NQ487_RS15280 or NQ487_RS15260 or NQ487_RS20935 or NQ487_RS15270 or NQ487_RS15265

91. Biotin ABC transporter
   BIOT [extracellular space] + H2O [cytosol] + ATP [cytosol] -> ADP [cytosol] + Phosphate [cytosol] + H+ [cytosol] + BIOT [cytosol]
   Genes: NQ487_RS31530 or NQ487_RS14805

92. potassium transport out via proton antiport, EC 2.A.37.-.-
   H+ [extracellular space] + K+ [cytosol] <-> H+ [cytosol] + K+ [extracellular space]
   Genes: NQ487_RS03475 or NQ487_RS03480

93. Vitamin ABC transport
   Vitamin B12 [extracellular space] + H2O [cytosol] + ATP [cytosol] -> Vitamin B12 [cytosol] + ADP [cytosol] + Phosphate [cytosol] + H+ [cytosol]
   Genes: NQ487_RS11585

94. Dipeptide transport via ABC system (gly-glu)
   gly-glu-L [extracellular space] + H2O [cytosol] + ATP [cytosol] -> ADP [cytosol] + Phosphate [cytosol] + H+ [cytosol] + gly-glu-L [cytosol]
   Genes: NQ487_RS23685 or NQ487_RS10120 or NQ487_RS19060 or NQ487_RS28755 or NQ487_RS22550 or NQ487_RS29880 or NQ487_RS27010 or NQ487_RS12475 or NQ487_RS27000

95. methanesulfonate transport via ABC system
   methanesulfonate [extracellular space] + H2O [cytosol] + ATP [cytosol] -> methanesulfonate [cytosol] + ADP [cytosol] + Phosphate [cytosol] + H+ [cytosol]
   Genes: NQ487_RS15410 or NQ487_RS08445 or NQ487_RS08275

96. oligopeptide-transporting ATPase, EC 3.6.3.23, 3.A.1.5.-
   Ala-Gln [extracellular space] + H2O [cytosol] + ATP [cytosol] -> ADP [cytosol] + Phosphate [cytosol] + H+ [cytosol] + Ala-Gln [cytosol]
   Genes: NQ487_RS23685 or NQ487_RS10120 or NQ487_RS19060 or NQ487_RS28755 or NQ487_RS22550 or NQ487_RS29880 or NQ487_RS27010 or NQ487_RS12475 or NQ487_RS27000

97. Uracil permease, EC 2.A.40.-.-
   Uracil [extracellular space] + H+ [extracellular space] <-> H+ [cytosol] + Uracil [cytosol]
   Genes: WP_006775978.1 or WP_006775978.1 or NQ487_RS02625

98. ATP phosphohydrolase (polar-amino-acid-importing), EC 3.6.3.21, 7.4.2.1
   L-Glutamine [extracellular space] + H2O [cytosol] + ATP [cytosol] -> ADP [cytosol] + Phosphate [cytosol] + L-Glutamine [cytosol] + H+ [cytosol]
   Genes: NQ487_RS30005

99. Dipeptide transport via ABC system (met-ala), EC 3.A.1.5.-
   met-L-ala-L [extracellular space] + H2O [cytosol] + ATP [cytosol] -> ADP [cytosol] + Phosphate [cytosol] + H+ [cytosol] + met-L-ala-L [cytosol]
   Genes: NQ487_RS23685 or NQ487_RS10120 or NQ487_RS19060 or NQ487_RS28755 or NQ487_RS22550 or NQ487_RS29880 or NQ487_RS27010 or NQ487_RS12475 or NQ487_RS27000

100. nonpolar-amino-acid-transporting ATPase, EC 3.6.3.22
   L-Valine [extracellular space] + H2O [cytosol] + ATP [cytosol] -> ADP [cytosol] + Phosphate [cytosol] + H+ [cytosol] + L-Valine [cytosol]
   Genes: NQ487_RS15275 or NQ487_RS15280 or NQ487_RS15260 or NQ487_RS20935 or NQ487_RS15270 or NQ487_RS15265

101. Dipeptide transport via ABC system (gly-asn), EC 3.A.1.5.-
   gly-asn-L [extracellular space] + H2O [cytosol] + ATP [cytosol] -> gly-asn-L [cytosol] + ADP [cytosol] + Phosphate [cytosol] + H+ [cytosol]
   Genes: NQ487_RS23685 or NQ487_RS10120 or NQ487_RS19060 or NQ487_RS28755 or NQ487_RS22550 or NQ487_RS29880 or NQ487_RS27010 or NQ487_RS12475 or NQ487_RS27000

102. Potassium uptake, EC 1.A.1.-.-
   K+ [extracellular space] <-> K+ [cytosol]
   Genes: NQ487_RS28135

103. oligopeptide-transporting ATPase, EC 3.6.3.23, 3.A.1.5.-
   Ala-His [extracellular space] + H2O [cytosol] + ATP [cytosol] -> ADP [cytosol] + Phosphate [cytosol] + H+ [cytosol] + Ala-His [cytosol]
   Genes: NQ487_RS23685 or NQ487_RS10120 or NQ487_RS19060 or NQ487_RS28755 or NQ487_RS22550 or NQ487_RS29880 or NQ487_RS27010 or NQ487_RS12475 or NQ487_RS27000

104. L-lysine transport out via proton antiport reversible
   L-Lysine [cytosol] + H+ [extracellular space] <-> L-Lysine [extracellular space] + H+ [cytosol]
   Genes: NQ487_RS24010

105. D-Glucose-ABC transport, EC 7.5.2.-
   H2O [cytosol] + ATP [cytosol] + D-Glucose [extracellular space] -> ADP [cytosol] + Phosphate [cytosol] + D-Glucose [cytosol] + H+ [cytosol]
   Genes: NQ487_RS00675

106. Adenosylcobalamin transport via ABC system (periplasm), EC 3.6.3.33
   Calomide [extracellular space] + H2O [cytosol] + ATP [cytosol] -> ADP [cytosol] + Phosphate [cytosol] + H+ [cytosol] + Calomide [cytosol]
   Genes: NQ487_RS11585

107. D-alanyl-D-alanine (DalaDala) transport via ABC system (periplasm), EC 3.6.3.23
   Ala-Ala [extracellular space] + H2O [cytosol] + ATP [cytosol] -> ADP [cytosol] + Phosphate [cytosol] + H+ [cytosol] + Ala-Ala [cytosol]
   Genes: NQ487_RS09030 or NQ487_RS16690 or NQ487_RS28745 or NQ487_RS22565 or NQ487_RS23675 or NQ487_RS26470 or NQ487_RS19050 or NQ487_RS15670 or NQ487_RS23685 or NQ487_RS10120 or NQ487_RS16695 or NQ487_RS09025 or NQ487_RS23680 or NQ487_RS28750

108. Chloride/proton antiport
   2 Cl- [extracellular space] + H+ [cytosol] <-> 2 Cl- [cytosol] + H+ [extracellular space]
   Genes: NQ487_RS22935

109. H2Ot5
   H2O [cytosol] -> H2O [extracellular space]

110. ATP phosphohydrolase (ferric-ion-transporting), EC 3.6.3.30, 7.2.2.e
   fe3 [extracellular space] + H2O [cytosol] + ATP [cytosol] -> fe3 [cytosol] + ADP [cytosol] + Phosphate [cytosol] + H+ [cytosol]

111. O2 transport via diffusion
   O2 [extracellular space] <-> O2 [cytosol]

112. CO2 transporter via diffusion
   CO2 [extracellular space] <-> CO2 [cytosol]

113. Transport of 7,8-diaminononanoate, extracellular
   7-8-Diaminononanoate [cytosol] + H+ [cytosol] -> H+ [extracellular space] + 7-8-Diaminononanoate [extracellular space]

114. Heme transport via ABC system
   H2O [cytosol] + ATP [cytosol] + Heme [extracellular space] -> ADP [cytosol] + Phosphate [cytosol] + Heme [cytosol] + H+ [cytosol]

115. Thiamine transporter
   H+ [extracellular space] + Thiamin [extracellular space] -> H+ [cytosol] + Thiamin [cytosol]

116. folate transport via proton simport
   H+ [extracellular space] + Folate [extracellular space] -> H+ [cytosol] + Folate [cytosol]

117. 1,2 diacylglycerol transport via flipping (periplasm to cytoplasm, n-C18:0)
   1,2-Diacyl-sn-glycerol dioctadecanoyl [extracellular space] -> 1,2-Diacyl-sn-glycerol dioctadecanoyl [cytosol]

118. Reduced glutathione via ABC system (periplasm), EC 7.4.2.i
   H2O [cytosol] + ATP [cytosol] + GSH [extracellular space] -> ADP [cytosol] + Phosphate [cytosol] + GSH [cytosol] + H+ [cytosol]

119. TRANS-RXNBWI-115525
   H+ [cytosol] + fe3 [extracellular space] -> H+ [extracellular space] + fe3 [cytosol]

120. Copper transport via ABC system
   Cu2+ [extracellular space] + H2O [cytosol] + ATP [cytosol] -> Cu2+ [cytosol] + ADP [cytosol] + Phosphate [cytosol] + H+ [cytosol]
   Genes: NQ487_RS13835 or NQ487_RS13405 or NQ487_RS21045 or NQ487_RS10335

121. Copper-transporting ATPase, EC 3.6.3.-, 3.6.3.4, 3.A.3.-.-
   H2O [cytosol] + ATP [cytosol] + Cu2+ [cytosol] -> ADP [cytosol] + Phosphate [cytosol] + Cu2+ [extracellular space] + H+ [cytosol]
   Genes: NQ487_RS13835 or NQ487_RS13405 or NQ487_RS21045 or NQ487_RS10335

122. Cobalt-ABC transport
   Co2+ [extracellular space] + H2O [cytosol] + ATP [cytosol] -> ADP [cytosol] + Phosphate [cytosol] + H+ [cytosol] + Co2+ [cytosol]
   Genes: NQ487_RS29940 or NQ487_RS29935 or WP_039892110.1

123. cobalt (Co+2) transport via diffusion (extracellular to periplasm)
   Co2+ [cytosol] <-> Co2+ [extracellular space]
   Genes: NQ487_RS04825 or NQ487_RS10530

124. monosaccharide-transporting ATPase, EC 3.6.3.17
   D-Ribose [extracellular space] + H2O [cytosol] + ATP [cytosol] -> ADP [cytosol] + Phosphate [cytosol] + H+ [cytosol] + D-Ribose [cytosol]
   Genes: NQ487_RS02740 or NQ487_RS02735 or NQ487_RS17285

125. D-ribose transport out via ABC system, EC 3.A.1.2.-
   H2O [cytosol] + ATP [cytosol] + D-Ribose [cytosol] -> ADP [cytosol] + Phosphate [cytosol] + H+ [cytosol] + D-Ribose [extracellular space]
   Genes: NQ487_RS02735 or NQ487_RS17285

126. magnesium transport in/out via permease (no H+), EC 1.A.35.-.-
   Mg [cytosol] <-> Mg [extracellular space]
   Genes: NQ487_RS04825 or NQ487_RS10530

127. Mg2+-importing ATPase, EC 3.6.3.2, 7.2.2.m
   H2O [cytosol] + ATP [cytosol] + Mg [extracellular space] -> ADP [cytosol] + Phosphate [cytosol] + H+ [cytosol] + Mg [cytosol]

128. magnesium (Mg+2) transport in/out via proton antiport (periplasm)
   2 H+ [cytosol] + Mg [extracellular space] -> 2 H+ [extracellular space] + Mg [cytosol]

Subsystem: Transport